Cardiolipin Biosynthesis CL(20:4(5Z,8Z,11Z,14Z)/22:5(7Z,10Z,13Z,16Z,19Z)/18:2(9Z,12Z)/20:3(11Z,14Z,17Z)) (SMP0254906)

Organism: Homo sapiens
Category: Metabolite Pathway / Metabolic

Reactions among these elements:
1. Dihydroxyacetone phosphate + NADH => Glycerol 3-phosphate + NAD; enzyme: Glycerol-3-phosphate dehydrogenase [NAD(+)], cytoplasmic (GPD1)
2. Arachidonyl-CoA + Glycerol 3-phosphate => Coenzyme A + LysoPA(20:4(5Z,8Z,11Z,14Z)/0:0); enzyme: Glycerol-3-phosphate acyltransferase (GPAM)
3. LysoPA(20:4(5Z,8Z,11Z,14Z)/0:0) + Clupanodonoyl-CoA => PA(20:4(5Z,8Z,11Z,14Z)/22:5(7Z,10Z,13Z,16Z,19Z)) + Coenzyme A; enzyme: 1-Acyl-sn-glycerol-3-phosphate acyltransferase epsilon (AGPAT5)
4. Cytidine triphosphate + PA(20:4(5Z,8Z,11Z,14Z)/22:5(7Z,10Z,13Z,16Z,19Z)) => Pyrophosphate + CDP-DG(20:4(5Z,8Z,11Z,14Z)/22:5(7Z,10Z,13Z,16Z,19Z)); enzyme: Phosphatidate cytidylyltransferase 2 (CDS2)
5. CDP-DG(20:4(5Z,8Z,11Z,14Z)/22:5(7Z,10Z,13Z,16Z,19Z)) + Glycerol 3-phosphate => PGP(20:4(5Z,8Z,11Z,14Z)/22:5(7Z,10Z,13Z,16Z,19Z)) + Cytidine monophosphate; enzyme: CDP-diacylglycerol--glycerol-3-phosphate 3-phosphatidyltransferase, mitochondrial (PGS1)

Proteins:
Glycerol-3-phosphate dehydrogenase [NAD(+)], cytoplasmic (GPD1, P21695); 1-Acyl-sn-glycerol-3-phosphate acyltransferase epsilon (AGPAT5, Q9NUQ2); Phosphatidate cytidylyltransferase 2 (CDS2, O95674); CDP-diacylglycerol--glycerol-3-phosphate 3-phosphatidyltransferase, mitochondrial (PGS1, Q32NB8); Phosphatidylglycerophosphatase and protein-tyrosine phosphatase 1 (PTPMT1, Q8WUK0); Cardiolipin synthase (CRLS1, Q9UJA2); Glycerol-3-phosphate acyltransferase

Genes in the diagram:
GPAM

Metabolites:
Arachidonyl-CoA; CDP-DG(20:4(5Z,8Z,11Z,14Z)/22:5(7Z,10Z,13Z,16Z,19Z)); Clupanodonoyl-CoA; Coenzyme A; Cytidine monophosphate; Cytidine triphosphate; Dihydroxyacetone phosphate; Glycerol 3-phosphate; Hydrogen Ion; LysoPA(20:4(5Z,8Z,11Z,14Z)/0:0); NAD; NADH; PA(20:4(5Z,8Z,11Z,14Z)/22:5(7Z,10Z,13Z,16Z,19Z)); PG(16:0/16:0); PGP(20:4(5Z,8Z,11Z,14Z)/22:5(7Z,10Z,13Z,16Z,19Z)); Phosphate; Pyrophosphate; Water

Description:
Cardiolipin (CL) is an important component of the inner mitochondrial membrane where it constitutes about 20% of the total lipid composition. It is essential for the optimal function of numerous enzymes that are involved in mitochondrial energy metabolism (Wikipedia). Cardiolipin biosynthesis occurs mainly in the mitochondria, but there also exists an alternative synthesis route for CDP-diacylglycerol that takes place in the endoplasmic reticulum. This second route may supplement this pathway. All membrane-localized enzymes are coloured dark green in the image. First, dihydroxyacetone phosphate (or glycerone phosphate) from glycolysis is used by the cytosolic enzyme glycerol-3-phosphate dehydrogenase [NAD(+)] to synthesize sn-glycerol 3-phosphate. Second, the mitochondrial outer membrane enzyme glycerol-3-phosphate acyltransferase esterifies an acyl-group to the sn-1 position of sn-glycerol 3-phosphate to form 1-acyl-sn-glycerol 3-phosphate (lysophosphatidic acid or LPA). Third, the enzyme 1-acyl-sn-glycerol-3-phosphate acyltransferase converts LPA into phosphatidic acid (PA or 1,2-diacyl-sn-glycerol 3-phosphate) by esterifying an acyl-group to the sn-2 position of the glycerol backbone. PA is then transferred to the inner mitochondrial membrane to continue cardiolipin synthesis. Fourth, magnesium-dependent phosphatidate cytidylyltransferase catalyzes the conversion of PA into CDP-diacylglycerol. Fifth, CDP-diacylglycerol--glycerol-3-phosphate 3-phosphatidyltransferase synthesizes phosphatidylglycerophosphate (PGP). Sixth, phosphatidylglycerophosphatase and protein-tyrosine phosphatase dephosphorylates PGP to form phosphatidylglycerol (PG). Last, cardiolipin synthase catalyzes the synthesis of cardiolipin by transferring a phosphatidyl group from a second CDP-diacylglycerol to PG. It requires a divalent metal cation cofactor.

References:
PMID 16678169, PMID 21173190, PMID 22409430, PMID 18238778, PMID 16460752, PMID 24549054, PMID 7772607, PMID 14702039, PMID 17974005